709 (emmaatlls/git_repository_emma): Alanine and Aspartate Metabolism
Organism: an organism or community that the file does not name
9 reactions and 18 genes.
The model file names no subsystems; reactions are grouped by the subsystem or pathway that their identifiers have in BiGG, VMH, KEGG or MetaCyc, so a group may be only a fragment of its pathway.

- L-Alanine ⇌ D-Alanine in the cytosol. Alanine racemase (EC 5.1.1.1), encoded by BFONLB_01833 or BFONLB_03857 or BFONLB_05652 or BFONLB_06692.
- 2-Oxoglutarate + L-Alanine ⇌ L-Glutamate + Pyruvate in the cytosol. L-alanine transaminase (EC 2.6.1.2), encoded by BFONLB_03001 or BFONLB_06522.
- 2-Oxoglutarate + L-Aspartate ⇌ L-Glutamate + Oxaloacetate in the cytosol. Aspartate transaminase (EC 2.6.1.1), encoded by BFONLB_04320.
- D-Aspartate ⇌ L-Aspartate in the cytosol. Aspartate racemase (EC 5.1.1.13), encoded by BFONLB_03726.
- L-Aspartate + ATP + L-Glutamine + H2O → AMP + L-Asparagine + L-Glutamate + H+ + Diphosphate in the cytosol. Asparagine synthase (glutamine-hydrolysing) (EC 6.3.5.4), encoded by BFONLB_01064 or BFONLB_03700 or BFONLB_04156 or BFONLB_04714.
- L-Asparagine + H2O → L-Aspartate + Ammonium in the cytosol. L-asparaginase (EC 3.5.1.1, 3.5.1.38, 3.5.5.4), encoded by BFONLB_02797 or BFONLB_04370.
- L-Aspartate + ATP + Ammonium → AMP + L-Asparagine + H+ + Diphosphate in the cytosol. Asparagine synthetase (EC 6.3.1.1, 6.3.5.4), encoded by BFONLB_04107.
- L-Aspartate + H2O + O2 → Hydrogen peroxide + Ammonium + Oxaloacetate in the cytosol. L-aspartate oxidase (EC 1.4.3.16, 1.4.3.2), encoded by BFONLB_03910 or BFONLB_07006.
- L-Aspartate → Fumarate + Ammonium in the cytosol. L-aspartase (EC 4.3.1.1), encoded by BFONLB_04113.